AGORA2 Clostridioides difficile CD37: Pyrimidine catabolism
Organism: Clostridioides difficile CD37
18 reactions and 24 genes.

reaction | equation | compartment | EC | gene rule | PMID
dCMP deaminase irreversible | dCMP + Water + proton → dUMP + Ammonium | cytosol | - | MUI_RS0113920 or KNZ77_RS17500 or MUI_RS0109935 | -
5-Nucleotidase (dUMP) | dUMP + Water → Deoxyuridine + hydrogenphosphate | cytosol | 3.1.3.5, 3.1.3.89 | MUI_RS0115315 | -
dCTP aminohydrolase (dUMP-forming) | dCTP + 2 Water → dUMP + Ammonium + Diphosphate | cytosol | - | MUI_RS0105915 or KNZ77_RS11985 | -
NAD dependent dihydoorotic acid dehydrogenase | (S)-dihydroorotate + Nicotinamide adenine dinucleotide → proton + Nicotinamide adenine dinucleotide - reduced + Orotate | cytosol | - | 1125976.4.2434_10.peg or 1125976.4.2435_11.peg | -
Dihydropyrimidinase (5, 6-Dihydrouracil) | 5,6-dihydrouracil + Water → N-carbamoyl-beta-alaninate + proton | cytosol | 3.5.2.2 | (MUI_RS0101520 or WP_016728529.1 or hydA or MUI_RS0101090) or MUI_RS0114665 | -
DUTP Diphosphatase | dUTP + Water → dUMP + proton + Diphosphate | cytosol | 3.6.1.-, 3.6.1.23, 3.6.1.9 | (dut or MUI_RS0106100) or (WP_021359121.1 or WP_016728978.1 or MUI_RS0108850 or MUI_RS0118860) | -
5-Nucleotidase (dCMP) | dCMP + Water → Deoxycytidine + hydrogenphosphate | cytosol | 3.1.3.5, 3.1.3.89 | MUI_RS0115315 | -
Deoxycytidine Deaminase | Deoxycytidine + Water + proton → Deoxyuridine + Ammonium | cytosol | 3.5.4.5 | (MUI_RS0105915 or KNZ77_RS11985) or MUI_RS0116105 | -
5-Nucleotidase (CMP) | CMP + Water → Cytidine + hydrogenphosphate | cytosol | 3.1.3.5, 3.1.3.91 | MUI_RS0115315 | -
Cytidine Deaminase | Cytidine + Water + proton → Ammonium + Uridine | cytosol | 3.5.4.5 | (MUI_RS0105915 or KNZ77_RS11985) or MUI_RS0116105 | -
Pyrimidine-Nucleoside Phosphorylase (Uracil) | hydrogenphosphate + Uridine ⇌ alpha-D-Ribose 1-phosphate + uracil | cytosol | 2.4.2.2, 2.4.2.3 | MUI_RS0117705 or KNZ77_RS05990 | -
pyrimidine nucleoside phosphorylase cytosine | cytosine + alpha-D-Ribose 1-phosphate ⇌ Cytidine + hydrogenphosphate | cytosol | 2.4.2.2 | KNZ77_RS05990 or MUI_RS0117705 | -
5-Nucleotidase (dTMP) | dTMP + Water → hydrogenphosphate + Thymidine | cytosol | 3.1.3.35, 3.1.3.5, 3.1.3.89 | MUI_RS0115315 | -
P1,P4-Bis(5-nucleosyl)-tetraphosphate nucleotidohydrolase | Water + P1,P4-Bis(5-uridyl) tetraphosphate; UppppU ⇌ 2 proton + UMP + UTP | cytosol | 3.6.1.17 | MUI_RS0105865 | -
5-Nucleotidase (UMP) | Water + UMP → hydrogenphosphate + Uridine | cytosol | 3.1.3.5 | MUI_RS0115315 | -
5, 6-Dihydrouracil:NAD+ Oxidoreductase | 5,6-dihydrouracil + Nicotinamide adenine dinucleotide → proton + Nicotinamide adenine dinucleotide - reduced + uracil | cytosol | 1.3.1.1 | KNZ77_RS09095 | -
5, 6-Dihydrothymine:NAD+ Oxidoreductase | proton + Nicotinamide adenine dinucleotide - reduced + Thymine → 5,6-dihydrothymine + Nicotinamide adenine dinucleotide | cytosol | 1.3.1.1 | KNZ77_RS09095 | -
Dihydropyrimidinase (Dihydrothymine) | 5,6-dihydrothymine + Water → 3-Ureidoisobutyrate + proton | cytosol | 3.5.2.2 | (MUI_RS0101520 or WP_016728529.1 or hydA or MUI_RS0101090) or MUI_RS0114665 | -